AGORA2 Mycobacterium abscessus M93: genome-scale metabolic model of Mycobacterium abscessus M93 (version 2.01)
AGORA2 reconstructs the metabolism of human-associated microbes: drafts from KBase/ModelSEED refined with the DEMETER pipeline (Heinken et al. 2023, PMID 36658342).

The model has 1341 reactions, 1186 metabolites and 1081 genes. Metabolites by compartment: cytoplasm 1053, extracellular 133.
Reactions are grouped by the subsystem they have in other AGORA2 strains.

Subsystems (reactions, genes):
- Fatty acid synthesis: 149, 96
- Exchange/demand reaction: 147, 107
- Glycerophospholipid metabolism: 144, 29
- Transport, extracellular: 140, 93
- Cell wall biosynthesis: 56, 21
- Nucleotide interconversion: 52, 37
- Valine, leucine, and isoleucine metabolism: 42, 71
- Vitamin B12 metabolism: 32, 25
- Folate metabolism: 24, 19
- Citric acid cycle: 23, 28
- Arginine and proline metabolism: 23, 30
- Glycolysis/gluconeogenesis: 23, 37
- Respiration: 22, 44
- Phenylalanine metabolism: 18, 25
- Glycine, serine, alanine, and threonine metabolism: 18, 29
- Peptide metabolism: 18, 6
- Ubiquinone and other terpenoid-quinone biosynthesis: 18, 10
- Methionine and cysteine metabolism: 17, 20
- NAD metabolism: 17, 18
- Pentose phosphate pathway: 17, 16
- Terpenoid backbone biosynthesis: 15, 10
- Purine catabolism: 13, 14
- Histidine metabolism: 13, 22
- Glyoxylate and dicarboxylate metabolism: 13, 17
- Lysine metabolism: 12, 13
- Purine synthesis: 12, 17
- Thiamine metabolism: 12, 19
- Vitamin B2 metabolism: 12, 9
- Pyruvate metabolism: 11, 22
- CoA synthesis: 11, 11
- Glutamate metabolism: 10, 16
- Aminosugar metabolism: 10, 10
- Heme synthesis: 10, 9
- Tyrosine metabolism: 9, 16
- Propanoate metabolism: 9, 51
- Tryptophan metabolism: 9, 23
- Fatty acid oxidation: 9, 29
- Alanine and aspartate metabolism: 9, 18
- Sulfur metabolism: 9, 22
- Pyrimidine synthesis: 9, 13
- Butanoate metabolism: 8, 32
- Vitamin B6 metabolism: 8, 13
- Biotin metabolism: 7, 5
- Nitrogen metabolism: 7, 4
- Pyrimidine catabolism: 7, 6
- Urea cycle: 6, 10
- Fructose and mannose metabolism: 6, 6
- Glutathione metabolism: 5, 9
- Beta-alanine metabolism: 5, 12
- Drug metabolism: 5, 3
- Galactose metabolism: 5, 7
- Unassigned: 5, 3
- Nucleotide salvage pathway: 4, 4
- Starch and sucrose metabolism: 4, 5
- Inositol phosphate metabolism: 4, 2
- Cholesterol metabolism: 3, 3
- Lipopolysaccharide biosynthesis: 3, 3
- Naphthalene degradation: 3, 3
- ROS detoxification: 3, 11
- Polycyclic aromatic hydrocarbon degradation: 2, 3
- Aminobenzoate degradation: 2, 3
- Pentose and glucuronate interconversions: 2, 3
- Oxidative phosphorylation: 2, 8
- Others: 2, 3
- Nucleotide sugar metabolism: 2, 2
- tRNA Charging: 2, 2
- Tetrahydrobiopterin metabolism: 2, 2
- Ascorbate and aldarate metabolism: 2, 1
- Benzoate degradation: 2, 3
- Carbon fixation pathways in prokaryotes: 1, 20
- Miscellaneous: 1, 5
- Selenoamino acid metabolism: 1, 2
- Biosynthesis of siderophore group nonribosomal peptides: 1, 1
- Squalene and cholesterol synthesis: 1, 1
- Reactions with no subsystem: 1, 0